AGORA2 Escherichia coli O104 H4 str 11 4522: Transport, periplasmatic (part 5 of 6)
Organism: Escherichia coli O104 H4 str 11 4522
1159 reactions.

reaction | equation | compartment | EC | gene rule | PMID
MOPStex: 3-(n-Morpholino)Propanesulfonic Acid diffusion extracellular to periplasm | 3-(n-Morpholino)Propanesulfonic Acid [extracellular space] <-> 3-(n-Morpholino)Propanesulfonic Acid [periplasm] | several | - | - | -
MOPSabcpp: MOPS transport via ABC system, periplasmatic | ATP [cytosol] + H2O [cytosol] + 3-(n-Morpholino)Propanesulfonic Acid [periplasm] -> ADP [cytosol] + H+ [cytosol] + 3-(n-Morpholino)Propanesulfonic Acid [cytosol] + phosphate [cytosol] | several | - | - | -
MQN7tepp: Menaquinone 7 secretion, periplasmatic | Menaquinone 7 [cytosol] -> Menaquinone 7 [periplasm] | several | - | - | -
MQN7tex: Menaquinone 7 diffusion extracellular to periplasm | Menaquinone 7 [extracellular space] <-> Menaquinone 7 [periplasm] | several | - | - | -
MRPHN_3GLCtex: Morphine 3-Glucuronide diffusion extracellular to periplasm | Morphine 3-Glucuronide [extracellular space] <-> Morphine 3-Glucuronide [periplasm] | several | - | - | -
MRPHN_3GLCt2pp: Glucuronate transport in via proton symport Morphine 3-Glucuronide, periplasmatic | H+ [periplasm] + Morphine 3-Glucuronide [periplasm] -> H+ [cytosol] + Morphine 3-Glucuronide [cytosol] | several | - | - | -
MRPHN_6GLCtex: Morphine 6-Glucuronide diffusion extracellular to periplasm | Morphine 6-Glucuronide [extracellular space] <-> Morphine 6-Glucuronide [periplasm] | several | - | - | -
MRPHN_6GLCt2pp: Glucuronate transport in via proton symport Morphine 6-Glucuronide, periplasmatic | H+ [periplasm] + Morphine 6-Glucuronide [periplasm] -> H+ [cytosol] + Morphine 6-Glucuronide [cytosol] | several | - | - | -
MRPHNtepp: beta-glucuronidase reaction product export Morphine, periplasmatic | Morphine [cytosol] -> Morphine [periplasm] | several | - | - | -
MRPHNtex: Morphine diffusion extracellular to periplasm | Morphine [extracellular space] <-> Morphine [periplasm] | several | - | - | -
MSO3tex: methanesulfonate diffusion extracellular to periplasm | methanesulfonate [extracellular space] <-> methanesulfonate [periplasm] | several | - | - | -
MSO3abcpp: methanesulfonate transport via ABC system (periplasm), periplasmatic | ATP [cytosol] + H2O [cytosol] + methanesulfonate [periplasm] -> ADP [cytosol] + H+ [cytosol] + methanesulfonate [cytosol] + phosphate [cytosol] | several | - | - | -
MTHFTepp: Transport of Thf, Extracellular , periplasmatic | 5-Methyltetrahydrofolate [cytosol] -> 5-Methyltetrahydrofolate [periplasm] | several | - | - | -
MTZ_GLCtex: Metronidazole Beta-D-Glucuronide diffusion extracellular to periplasm | Metronidazole Beta-D-Glucuronide [extracellular space] <-> Metronidazole Beta-D-Glucuronide [periplasm] | several | - | - | -
MTZ_GLCt2pp: Glucuronate transport in via proton symport Metronidazole Beta-D-Glucuronide, periplasmatic | H+ [periplasm] + Metronidazole Beta-D-Glucuronide [periplasm] -> H+ [cytosol] + Metronidazole Beta-D-Glucuronide [cytosol] | several | - | - | -
MTZtepp: beta-glucuronidase reaction product export Metronidazole, periplasmatic | Metronidazole [cytosol] -> Metronidazole [periplasm] | several | - | - | -
MTZtex: Metronidazole diffusion extracellular to periplasm | Metronidazole [extracellular space] <-> Metronidazole [periplasm] | several | - | - | -
NA1tex: Sodium diffusion extracellular to periplasm | Sodium [extracellular space] <-> Sodium [periplasm] | several | - | - | -
NACt2rpp: Nicotinic acid transport by proton symport reversible, periplasmatic | H+ [cytosol] + Nicotinate [cytosol] <-> H+ [periplasm] + Nicotinate [periplasm] | several | - | - | -
NACtex: Nicotinate diffusion extracellular to periplasm | Nicotinate [extracellular space] <-> Nicotinate [periplasm] | several | - | - | -
NAt3_1pp: Sodium Proton Antiporter (H:Na Is 1:1), periplasmatic | H+ [periplasm] + Sodium [cytosol] <-> H+ [cytosol] + Sodium [periplasm] | several | - | - | -
NCAMt2rpp: Nicotinamide transport by proton symport reversible, periplasmatic | H+ [cytosol] + Nicotinamide [cytosol] <-> H+ [periplasm] + Nicotinamide [periplasm] | several | - | - | -
NCAMtex: Nicotinamide diffusion extracellular to periplasm | Nicotinamide [extracellular space] <-> Nicotinamide [periplasm] | several | - | - | -
NCHLPHNCLtex: Nitrosochloramphenicol diffusion extracellular to periplasm | Nitrosochloramphenicol [extracellular space] <-> Nitrosochloramphenicol [periplasm] | several | - | - | -
NH4tbpp: Transport of Ammonium ion, periplasmatic | Ammonium [periplasm] <-> Ammonium [cytosol] | several | - | - | -
NH4tex: Ammonium diffusion extracellular to periplasm | Ammonium [extracellular space] <-> Ammonium [periplasm] | several | - | - | -
NMNtex: NMN diffusion extracellular to periplasm | NMN [extracellular space] <-> NMN [periplasm] | several | - | - | -
NMNPpp: NMN permease, periplasmatic | NMN [periplasm] -> NMN [cytosol] | several | - | - | -
NO2tex: Nitrite diffusion extracellular to periplasm | Nitrite [extracellular space] <-> Nitrite [periplasm] | several | - | - | -
NO2t2pp: nitrite transport in via proton symport, irreversible, periplasmatic | H+ [periplasm] + Nitrite [periplasm] -> H+ [cytosol] + Nitrite [cytosol] | several | - | - | -
NO3t7pp: nitrate transport in via nitrite antiport, periplasmatic | Nitrite [cytosol] + Nitrate [periplasm] -> Nitrite [periplasm] + Nitrate [cytosol] | several | - | - | -
NO3tex: Nitrate diffusion extracellular to periplasm | Nitrate [extracellular space] <-> Nitrate [periplasm] | several | - | - | -
NO3abcpp: nitrate transport via ABC system, periplasmatic | ATP [cytosol] + H2O [cytosol] + Nitrate [periplasm] -> ADP [cytosol] + H+ [cytosol] + Nitrate [cytosol] + phosphate [cytosol] | several | 3.6.3.26 | - | -
NO3t2pp: nitrate transport in via proton symport, periplasmatic | H+ [periplasm] + Nitrate [periplasm] -> H+ [cytosol] + Nitrate [cytosol] | several | - | - | -
NSLDP_M5_GLCtex: Nisoldipine (M5) Glucuronide diffusion extracellular to periplasm | Nisoldipine (M5) Glucuronide [extracellular space] <-> Nisoldipine (M5) Glucuronide [periplasm] | several | - | - | -
NSLDP_M5_GLCt2pp: Glucuronate transport in via proton symport Nisoldipine (M5) Glucuronide, periplasmatic | H+ [periplasm] + Nisoldipine (M5) Glucuronide [periplasm] -> H+ [cytosol] + Nisoldipine (M5) Glucuronide [cytosol] | several | - | - | -
NSLDP_M5tepp: beta-glucuronidase reaction product export Nisoldipine (M5), periplasmatic | Nisoldipine (M5) [cytosol] -> Nisoldipine (M5) [periplasm] | several | - | - | -
NSLDP_M5tex: Nisoldipine (M5) diffusion extracellular to periplasm | Nisoldipine (M5) [extracellular space] <-> Nisoldipine (M5) [periplasm] | several | - | - | -
NVERP_GLCtex: Norverapamil Glucuronide diffusion extracellular to periplasm | Norverapamil Glucuronide [extracellular space] <-> Norverapamil Glucuronide [periplasm] | several | - | - | -
NVERP_GLCt2pp: Glucuronate transport in via proton symport Norverapamil Glucuronide, periplasmatic | H+ [periplasm] + Norverapamil Glucuronide [periplasm] -> H+ [cytosol] + Norverapamil Glucuronide [cytosol] | several | - | - | -
NVERPtex: Norverapamil diffusion extracellular to periplasm | Norverapamil [extracellular space] <-> Norverapamil [periplasm] | several | - | - | -
NZPtex: Nitrazepam, Benzalin, Neozepam diffusion extracellular to periplasm | Nitrazepam, Benzalin, Neozepam [extracellular space] <-> Nitrazepam, Benzalin, Neozepam [periplasm] | several | - | - | -
N_OH_PHTN_GLCtex: N-Hydroxylated Phenacetin Glucuronide diffusion extracellular to periplasm | N-Hydroxylated Phenacetin Glucuronide [extracellular space] <-> N-Hydroxylated Phenacetin Glucuronide [periplasm] | several | - | - | -
N_OH_PHTN_GLCt2pp: Glucuronate transport in via proton symport N-Hydroxylated Phenacetin Glucuronide, periplasmatic | N-Hydroxylated Phenacetin Glucuronide [periplasm] + H+ [periplasm] -> N-Hydroxylated Phenacetin Glucuronide [cytosol] + H+ [cytosol] | several | - | - | -
N_OH_PHTNtepp: beta-glucuronidase reaction product export N-Hydroxylated Phenacetin, periplasmatic | N-Hydroxylated Phenacetin [cytosol] -> N-Hydroxylated Phenacetin [periplasm] | several | - | - | -
N_OH_PHTNtex: N-Hydroxylated Phenacetin diffusion extracellular to periplasm | N-Hydroxylated Phenacetin [extracellular space] <-> N-Hydroxylated Phenacetin [periplasm] | several | - | - | -
O2t5ipp: O2 transport in via diffusion, periplasmatic | O2 [periplasm] -> O2 [cytosol] | several | - | - | -
O2tex: O2 diffusion extracellular to periplasm | O2 [extracellular space] <-> O2 [periplasm] | several | - | - | -
OCDCAtex: octadecanoate (n-C18:0) diffusion extracellular to periplasm | octadecanoate (n-C18:0) [extracellular space] <-> octadecanoate (n-C18:0) [periplasm] | several | - | - | -
OCDCAt2pp: Octadecanoate transport via proton symport, periplasmatic | H+ [periplasm] + octadecanoate (n-C18:0) [periplasm] -> H+ [cytosol] + octadecanoate (n-C18:0) [cytosol] | several | - | - | -
ODSM_EGLTMN_GLCtex: O-Desmethylepigalantamine Glucuronide diffusion extracellular to periplasm | O-Desmethylepigalantamine Glucuronide [extracellular space] <-> O-Desmethylepigalantamine Glucuronide [periplasm] | several | - | - | -
ODSM_EGLTMN_GLCt2pp: Glucuronate transport in via proton symport O-Desmethylepigalantamine Glucuronide, periplasmatic | H+ [periplasm] + O-Desmethylepigalantamine Glucuronide [periplasm] -> H+ [cytosol] + O-Desmethylepigalantamine Glucuronide [cytosol] | several | - | - | -
ODSM_EGLTMNtepp: beta-glucuronidase reaction product export O-Desmethylepigalantamine, periplasmatic | O-Desmethylepigalantamine [cytosol] -> O-Desmethylepigalantamine [periplasm] | several | - | - | -
ODSM_EGLTMNtex: O-Desmethylepigalantamine diffusion extracellular to periplasm | O-Desmethylepigalantamine [extracellular space] <-> O-Desmethylepigalantamine [periplasm] | several | - | - | -
ODSM_GLTMN_GLCtex: O-Desmethylgalantamine Glucuronide diffusion extracellular to periplasm | O-Desmethylgalantamine Glucuronide [extracellular space] <-> O-Desmethylgalantamine Glucuronide [periplasm] | several | - | - | -
ODSM_GLTMN_GLCt2pp: Glucuronate transport in via proton symport O-Desmethylgalantamine Glucuronide, periplasmatic | H+ [periplasm] + O-Desmethylgalantamine Glucuronide [periplasm] -> H+ [cytosol] + O-Desmethylgalantamine Glucuronide [cytosol] | several | - | - | -
ODSM_GLTMNtepp: beta-glucuronidase reaction product export O-Desmethylgalantamine, periplasmatic | O-Desmethylgalantamine [cytosol] -> O-Desmethylgalantamine [periplasm] | several | - | - | -
ODSM_GLTMNtex: O-Desmethylgalantamine diffusion extracellular to periplasm | O-Desmethylgalantamine [extracellular space] <-> O-Desmethylgalantamine [periplasm] | several | - | - | -
OH_ETR_GLCtex: Etravarine Monohydroxylated Glucuronide (M7) diffusion extracellular to periplasm | Etravarine Monohydroxylated Glucuronide (M7) [extracellular space] <-> Etravarine Monohydroxylated Glucuronide (M7) [periplasm] | several | - | - | -
OH_ETR_GLCt2pp: Glucuronate transport in via proton symport Etravarine Monohydroxylated Glucuronide (M7), periplasmatic | H+ [periplasm] + Etravarine Monohydroxylated Glucuronide (M7) [periplasm] -> H+ [cytosol] + Etravarine Monohydroxylated Glucuronide (M7) [cytosol] | several | - | - | -
OH_ETRtepp: beta-glucuronidase reaction product export Etravarine Monohydroxylated (M1  M2  M3), periplasmatic | Etravarine Monohydroxylated (M1, M2, M3) [cytosol] -> Etravarine Monohydroxylated (M1, M2, M3) [periplasm] | several | - | - | -
OH_ETRtex: Etravarine Monohydroxylated (M1, M2, M3) diffusion extracellular to periplasm | Etravarine Monohydroxylated (M1, M2, M3) [extracellular space] <-> Etravarine Monohydroxylated (M1, M2, M3) [periplasm] | several | - | - | -
OH_PBL_GLCtex: Phenobarbital O-Glucuronide diffusion extracellular to periplasm | Phenobarbital O-Glucuronide [extracellular space] <-> Phenobarbital O-Glucuronide [periplasm] | several | - | - | -
OH_PBL_GLCt2pp: Glucuronate transport in via proton symport Phenobarbital O-Glucuronide, periplasmatic | H+ [periplasm] + Phenobarbital O-Glucuronide [periplasm] -> H+ [cytosol] + Phenobarbital O-Glucuronide [cytosol] | several | - | - | -
OH_PBLtepp: beta-glucuronidase reaction product export P-Hydroxyphenobarbital, periplasmatic | P-Hydroxyphenobarbital [cytosol] -> P-Hydroxyphenobarbital [periplasm] | several | - | - | -
OH_PBLtex: P-Hydroxyphenobarbital diffusion extracellular to periplasm | P-Hydroxyphenobarbital [extracellular space] <-> P-Hydroxyphenobarbital [periplasm] | several | - | - | -
OXAtepp: Oxalate secretion by diffusion, periplasmatic | oxalate(2-) [cytosol] -> oxalate(2-) [periplasm] | several | - | - | -
OXAtex: oxalate(2-) diffusion extracellular to periplasm | oxalate(2-) [extracellular space] <-> oxalate(2-) [periplasm] | several | - | - | -
PACtex: phenylacetate diffusion extracellular to periplasm | phenylacetate [extracellular space] <-> phenylacetate [periplasm] | several | - | - | -
PACt2rpp: phenylacetate transport in via proton symporter, periplasmatic | H+ [periplasm] + phenylacetate [periplasm] <-> H+ [cytosol] + phenylacetate [cytosol] | several | - | - | -
PBtex: Lead diffusion extracellular to periplasm | Lead [extracellular space] <-> Lead [periplasm] | several | - | - | -
PBtpp: Lead (Pb+2) ABC transporter, periplasmatic | ATP [cytosol] + H2O [cytosol] + Lead [cytosol] -> ADP [cytosol] + H+ [cytosol] + Lead [periplasm] + phosphate [cytosol] | several | - | - | -
PCRESOLtex: p-Cresol diffusion extracellular to periplasm | p-Cresol [extracellular space] <-> p-Cresol [periplasm] | several | - | - | -
PCRESOLt2rpp: p-cresol transport via proton symport, periplasmatic | H+ [periplasm] + p-Cresol [periplasm] <-> H+ [cytosol] + p-Cresol [cytosol] | several | - | - | -
PHEMEtex: Protoheme diffusion extracellular to periplasm | Protoheme [extracellular space] <-> Protoheme [periplasm] | several | - | - | -
HEMEtipp: Heme transport via ABC system, periplasmatic | ATP [cytosol] + H2O [cytosol] + Protoheme [periplasm] -> ADP [cytosol] + H+ [cytosol] + Protoheme [cytosol] + phosphate [cytosol] | several | - | - | -
PHE_Ltex: L-phenylalanine diffusion extracellular to periplasm | L-phenylalanine [extracellular space] <-> L-phenylalanine [periplasm] | several | - | - | -
PHEt2pp: L-phenylalanine transport via proton symport, periplasmatic | H+ [periplasm] + L-phenylalanine [periplasm] -> H+ [cytosol] + L-phenylalanine [cytosol] | several | - | - | -
PHEtecpp: Transport of L-Phenylalanine  via Diffusion, periplasmatic | L-phenylalanine [periplasm] <-> L-phenylalanine [cytosol] | several | - | - | -
PHPPA_GLCtex: 3-(3-Hydroxyphenyl)Propionate Glucuronide diffusion extracellular to periplasm | 3-(3-Hydroxyphenyl)Propionate Glucuronide [extracellular space] <-> 3-(3-Hydroxyphenyl)Propionate Glucuronide [periplasm] | several | - | - | -
PHPPA_GLCt2pp: Glucuronate transport in via proton symport 3-(3-Hydroxyphenyl)Propionate Glucuronide, periplasmatic | H+ [periplasm] + 3-(3-Hydroxyphenyl)Propionate Glucuronide [periplasm] -> H+ [cytosol] + 3-(3-Hydroxyphenyl)Propionate Glucuronide [cytosol] | several | - | - | -
PHPPAtepp: beta-glucuronidase reaction product export 3-(3-hydroxyphenyl)propionate, periplasmatic | p-hydroxyphenylpropionic acid [cytosol] -> p-hydroxyphenylpropionic acid [periplasm] | several | - | - | -
PHPPAtex: p-hydroxyphenylpropionic acid diffusion extracellular to periplasm | p-hydroxyphenylpropionic acid [extracellular space] <-> p-hydroxyphenylpropionic acid [periplasm] | several | - | - | -
PHTN_GLCtex: Phenacetin Glucuronide diffusion extracellular to periplasm | Phenacetin Glucuronide [extracellular space] <-> Phenacetin Glucuronide [periplasm] | several | - | - | -
PHTN_GLCt2pp: Glucuronate transport in via proton symport Phenacetin Glucuronide, periplasmatic | H+ [periplasm] + Phenacetin Glucuronide [periplasm] -> H+ [cytosol] + Phenacetin Glucuronide [cytosol] | several | - | - | -
PIMEtex: Pimelate diffusion extracellular to periplasm | Pimelate [extracellular space] <-> Pimelate [periplasm] | several | - | - | -
PIMEtrpp: pimelate transport via diffusion, reversible, periplasmatic | Pimelate [periplasm] <-> Pimelate [cytosol] | several | - | - | -
PIabcpp: phosphate transport via ABC system, periplasmatic | ATP [cytosol] + H2O [cytosol] + phosphate [periplasm] -> ADP [cytosol] + H+ [cytosol] + 2 phosphate [cytosol] | several | - | - | -
PIt6bipp: PIt6b irreversible, periplasmatic | H+ [periplasm] + phosphate [periplasm] -> H+ [cytosol] + phosphate [cytosol] | several | - | - | -
PIt7irpp: PIt7ir, periplasmatic | 3 Sodium [periplasm] + phosphate [periplasm] -> 3 Sodium [cytosol] + phosphate [cytosol] | several | - | - | -
PItex: hydrogenphosphate diffusion extracellular to periplasm | phosphate [extracellular space] <-> phosphate [periplasm] | several | - | - | -
PNTO_Rtex: (R)-Pantothenate diffusion extracellular to periplasm | (R)-Pantothenate [extracellular space] <-> (R)-Pantothenate [periplasm] | several | - | - | -
PNTOt4pp: Pantothenate sodium symporter, periplasmatic | Sodium [periplasm] + (R)-Pantothenate [periplasm] -> Sodium [cytosol] + (R)-Pantothenate [cytosol] | several | - | - | -
PPAt2rpp: Propionate transport via proton symport reversible, periplasmatic | H+ [cytosol] + Propionate [cytosol] <-> H+ [periplasm] + Propionate [periplasm] | several | - | - | -
PPAtex: propionate diffusion extracellular to periplasm | Propionate [extracellular space] <-> Propionate [periplasm] | several | - | - | -
PPItepp: Diphosphate exporter, periplasmatic | Diphosphate [cytosol] -> Diphosphate [periplasm] | several | - | - | -
PPItex: Diphosphate diffusion extracellular to periplasm | Diphosphate [extracellular space] <-> Diphosphate [periplasm] | several | - | - | -
PPPNtex: Phenylpropanoate diffusion extracellular to periplasm | Phenylpropanoate [extracellular space] <-> Phenylpropanoate [periplasm] | several | - | - | -
PPPNt2rpp: 3-phenylpropionate transport via proton symport, reversible, periplasmatic | H+ [periplasm] + Phenylpropanoate [periplasm] <-> H+ [cytosol] + Phenylpropanoate [cytosol] | several | - | - | -
PROB_GLCtex: Probenecid Acyl Beta-D-Glucuronide diffusion extracellular to periplasm | Probenecid Acyl Beta-D-Glucuronide [extracellular space] <-> Probenecid Acyl Beta-D-Glucuronide [periplasm] | several | - | - | -
PROB_GLCt2pp: Glucuronate transport in via proton symport Probenecid Acyl Beta-D-Glucuronide, periplasmatic | H+ [periplasm] + Probenecid Acyl Beta-D-Glucuronide [periplasm] -> H+ [cytosol] + Probenecid Acyl Beta-D-Glucuronide [cytosol] | several | - | - | -
PROBtepp: beta-glucuronidase reaction product export Probenecid, periplasmatic | Probenecid [cytosol] -> Probenecid [periplasm] | several | - | - | -
PROBtex: Probenecid diffusion extracellular to periplasm | Probenecid [extracellular space] <-> Probenecid [periplasm] | several | - | - | -
PRONT_GLCtex: Prontosil Glucuronide diffusion extracellular to periplasm | Prontosil Glucuronide [extracellular space] <-> Prontosil Glucuronide [periplasm] | several | - | - | -
PRONT_GLCt2pp: Glucuronate transport in via proton symport Prontosil Glucuronide, periplasmatic | H+ [periplasm] + Prontosil Glucuronide [periplasm] -> H+ [cytosol] + Prontosil Glucuronide [cytosol] | several | - | - | -
PRONTtepp: beta-glucuronidase reaction product export Prontosil, periplasmatic | Prontosil [cytosol] -> Prontosil [periplasm] | several | - | - | -
PRONTtex: Prontosil diffusion extracellular to periplasm | Prontosil [extracellular space] <-> Prontosil [periplasm] | several | - | - | -
PROPL_GLCtex: Propranolol Glucuronide diffusion extracellular to periplasm | Propranolol Glucuronide [extracellular space] <-> Propranolol Glucuronide [periplasm] | several | - | - | -
PROPL_GLCt2pp: Glucuronate transport in via proton symport Propranolol Glucuronide, periplasmatic | H+ [periplasm] + Propranolol Glucuronide [periplasm] -> H+ [cytosol] + Propranolol Glucuronide [cytosol] | several | - | - | -
PROPLtepp: beta-glucuronidase reaction product export Propranolol, periplasmatic | Propranolol [cytosol] -> Propranolol [periplasm] | several | - | - | -
PROPLtex: Propranolol diffusion extracellular to periplasm | Propranolol [extracellular space] <-> Propranolol [periplasm] | several | - | - | -
PRO_Ltex: L-proline diffusion extracellular to periplasm | L-proline [extracellular space] <-> L-proline [periplasm] | several | - | - | -
PROPAT4tepp: Transport of Proline via Pat4, periplasmatic | L-proline [periplasm] <-> L-proline [cytosol] | several | - | - | -
PROabcpp: L-proline transport via ABC system, periplasmatic | ATP [cytosol] + H2O [cytosol] + L-proline [periplasm] -> ADP [cytosol] + H+ [cytosol] + phosphate [cytosol] + L-proline [cytosol] | several | - | - | -
PROt2pp: L proline transport in via proton symport, periplasmatic | H+ [periplasm] + L-proline [periplasm] -> H+ [cytosol] + L-proline [cytosol] | several | - | - | -
PROt4pp: Na+/Proline-L Symporter, periplasmatic | Sodium [periplasm] + L-proline [periplasm] -> Sodium [cytosol] + L-proline [cytosol] | several | - | - | -
PRX_MII_GLCtex: Paroxetine Mii Glucuronide diffusion extracellular to periplasm | Paroxetine Mii Glucuronide [extracellular space] <-> Paroxetine Mii Glucuronide [periplasm] | several | - | - | -
PRX_MII_GLCt2pp: Glucuronate transport in via proton symport Paroxetine Mii Glucuronide, periplasmatic | H+ [periplasm] + Paroxetine Mii Glucuronide [periplasm] -> H+ [cytosol] + Paroxetine Mii Glucuronide [cytosol] | several | - | - | -
PRX_MIItepp: beta-glucuronidase reaction product export Paroxetine Mii, periplasmatic | Paroxetine Mii [cytosol] -> Paroxetine Mii [periplasm] | several | - | - | -
PRX_MIItex: Paroxetine Mii diffusion extracellular to periplasm | Paroxetine Mii [extracellular space] <-> Paroxetine Mii [periplasm] | several | - | - | -
PRX_MI_GLCtex: Paroxetine Mi Glucuronide diffusion extracellular to periplasm | Paroxetine Mi Glucuronide [extracellular space] <-> Paroxetine Mi Glucuronide [periplasm] | several | - | - | -
PRX_MI_GLCt2pp: Glucuronate transport in via proton symport Paroxetine Mi Glucuronide, periplasmatic | H+ [periplasm] + Paroxetine Mi Glucuronide [periplasm] -> H+ [cytosol] + Paroxetine Mi Glucuronide [cytosol] | several | - | - | -
PRX_MItepp: beta-glucuronidase reaction product export Paroxetine Mi, periplasmatic | Paroxetine Mi [cytosol] -> Paroxetine Mi [periplasm] | several | - | - | -
PRX_MItex: Paroxetine Mi diffusion extracellular to periplasm | Paroxetine Mi [extracellular space] <-> Paroxetine Mi [periplasm] | several | - | - | -
PTVSTGLUCtex: pitavastatin-glucuronide diffusion extracellular to periplasm | pitavastatin-glucuronide [extracellular space] <-> pitavastatin-glucuronide [periplasm] | several | - | - | -
PTVSTGLUCt2pp: Glucuronate transport in via proton symport pitavastatin-glucuronide, periplasmatic | H+ [periplasm] + pitavastatin-glucuronide [periplasm] -> H+ [cytosol] + pitavastatin-glucuronide [cytosol] | several | - | - | -
PTVSTtepp: beta-glucuronidase reaction product export pitavastatin, periplasmatic | pitavastatin [cytosol] -> pitavastatin [periplasm] | several | - | - | -
PTVSTtex: pitavastatin diffusion extracellular to periplasm | pitavastatin [extracellular space] <-> pitavastatin [periplasm] | several | - | - | -
PVSGLUCtex: pravastatin glucuronide diffusion extracellular to periplasm | pravastatin glucuronide [extracellular space] <-> pravastatin glucuronide [periplasm] | several | - | - | -
PVSGLUCt2pp: Glucuronate transport in via proton symport pravastatin glucuronide, periplasmatic | H+ [periplasm] + pravastatin glucuronide [periplasm] -> H+ [cytosol] + pravastatin glucuronide [cytosol] | several | - | - | -
PVStepp: beta-glucuronidase reaction product export pravastatin, periplasmatic | pravastatin [cytosol] -> pravastatin [periplasm] | several | - | - | -
PVStex: pravastatin diffusion extracellular to periplasm | pravastatin [extracellular space] <-> pravastatin [periplasm] | several | - | - | -
PYDAMtex: Pyridoxamine diffusion extracellular to periplasm | Pyridoxamine [extracellular space] <-> Pyridoxamine [periplasm] | several | - | - | -
PYDAMabcpp: Pyridoxamine transport via ECF transporter, periplasmatic | ATP [cytosol] + H2O [cytosol] + Pyridoxamine [periplasm] -> ADP [cytosol] + H+ [cytosol] + phosphate [cytosol] + Pyridoxamine [cytosol] | several | - | - | -
PYDXNtex: Pyridoxine diffusion extracellular to periplasm | Pyridoxine [extracellular space] <-> Pyridoxine [periplasm] | several | - | - | -
PYDXNabcpp: Pyridoxine transport via ECF transporter, periplasmatic | ATP [cytosol] + H2O [cytosol] + Pyridoxine [periplasm] -> ADP [cytosol] + H+ [cytosol] + phosphate [cytosol] + Pyridoxine [cytosol] | several | - | - | -
PYDXtex: Pyridoxal diffusion extracellular to periplasm | Pyridoxal [extracellular space] <-> Pyridoxal [periplasm] | several | - | - | -
PYDXabcpp: Pyridoxal transport via ECF transporter, periplasmatic | ATP [cytosol] + H2O [cytosol] + Pyridoxal [periplasm] -> ADP [cytosol] + H+ [cytosol] + phosphate [cytosol] + Pyridoxal [cytosol] | several | - | - | -
R406_GLCtex: Lactam N-Glucuronide Of R406 diffusion extracellular to periplasm | Lactam N-Glucuronide Of R406 [extracellular space] <-> Lactam N-Glucuronide Of R406 [periplasm] | several | - | - | -
R406_GLCt2pp: Glucuronate transport in via proton symport Lactam N-Glucuronide Of R406, periplasmatic | H+ [periplasm] + Lactam N-Glucuronide Of R406 [periplasm] -> H+ [cytosol] + Lactam N-Glucuronide Of R406 [cytosol] | several | - | - | -
R406tepp: beta-glucuronidase reaction product export R406, periplasmatic | R406 [cytosol] -> R406 [periplasm] | several | - | - | -
R406tex: R406 diffusion extracellular to periplasm | R406 [extracellular space] <-> R406 [periplasm] | several | - | - | -
R529_GLCtex: Glucuronide R529 diffusion extracellular to periplasm | Glucuronide R529 [extracellular space] <-> Glucuronide R529 [periplasm] | several | - | - | -
R529_GLCt2pp: Glucuronate transport in via proton symport Glucuronide R529, periplasmatic | H+ [periplasm] + Glucuronide R529 [periplasm] -> H+ [cytosol] + Glucuronide R529 [cytosol] | several | - | - | -
R529tepp: beta-glucuronidase reaction product export R529, periplasmatic | R529 [cytosol] -> R529 [periplasm] | several | - | - | -
R529tex: R529 diffusion extracellular to periplasm | R529 [extracellular space] <-> R529 [periplasm] | several | - | - | -
R788tex: R788 (Fostamatinib) diffusion extracellular to periplasm | R788 (Fostamatinib) [extracellular space] <-> R788 (Fostamatinib) [periplasm] | several | - | - | -
REGFNB_GLCtex: regorafenib-N-?î?Ö-glucuronide diffusion extracellular to periplasm | regorafenib-N-ß-glucuronide [extracellular space] <-> regorafenib-N-ß-glucuronide [periplasm] | several | - | - | -
REGFNB_GLCt2pp: Glucuronate transport in via proton symport regorafenib-glucuronide, periplasmatic | H+ [periplasm] + regorafenib-N-ß-glucuronide [periplasm] -> H+ [cytosol] + regorafenib-N-ß-glucuronide [cytosol] | several | - | - | -
REGFNBtepp: beta-glucuronidase reaction product export regorafenib, periplasmatic | Regorafenib [cytosol] -> Regorafenib [periplasm] | several | - | - | -
REGFNBtex: Regorafenib diffusion extracellular to periplasm | Regorafenib [extracellular space] <-> Regorafenib [periplasm] | several | - | - | -
REP_GLCtex: Repaglinide Acyl-Beta-D-Glucuronide diffusion extracellular to periplasm | Repaglinide Acyl-Beta-D-Glucuronide [extracellular space] <-> Repaglinide Acyl-Beta-D-Glucuronide [periplasm] | several | - | - | -
REP_GLCt2pp: Glucuronate transport in via proton symport Repaglinide Acyl-Beta-D-Glucuronide, periplasmatic | H+ [periplasm] + Repaglinide Acyl-Beta-D-Glucuronide [periplasm] -> H+ [cytosol] + Repaglinide Acyl-Beta-D-Glucuronide [cytosol] | several | - | - | -
REPtepp: beta-glucuronidase reaction product export Repaglinide, periplasmatic | Repaglinide [cytosol] -> Repaglinide [periplasm] | several | - | - | -
REPtex: Repaglinide diffusion extracellular to periplasm | Repaglinide [extracellular space] <-> Repaglinide [periplasm] | several | - | - | -
RIBFLVtex: Riboflavin diffusion extracellular to periplasm | Riboflavin [extracellular space] <-> Riboflavin [periplasm] | several | - | - | -
RIBFLVt2rpp: riboflavin transport in via proton symport reversible, periplasmatic | H+ [periplasm] + Riboflavin [periplasm] <-> H+ [cytosol] + Riboflavin [cytosol] | several | - | - | -
RIB_Dtex: D-ribose diffusion extracellular to periplasm | D-ribose [extracellular space] <-> D-ribose [periplasm] | several | - | - | -
RIBabcpp: D-ribose transport via ABC system, periplasmatic | ATP [cytosol] + H2O [cytosol] + D-ribose [periplasm] -> ADP [cytosol] + H+ [cytosol] + phosphate [cytosol] + D-ribose [cytosol] | several | 3.6.3.17 | - | -
RIBABCtepp: D-ribose transport out via ABC system, periplasmatic | ATP [cytosol] + H2O [cytosol] + D-ribose [cytosol] -> ADP [cytosol] + H+ [cytosol] + phosphate [cytosol] + D-ribose [periplasm] | several | - | - | -
RMNtex: L-Rhamnose diffusion extracellular to periplasm | L-Rhamnose [extracellular space] <-> L-Rhamnose [periplasm] | several | - | - | -
RMNt2pp: L-rhamnose transport via proton symport, periplasmatic | H+ [periplasm] + L-Rhamnose [periplasm] <-> H+ [cytosol] + L-Rhamnose [cytosol] | several | - | - | -
RPN_104557_CB_GLCtex: SKF 104557 Carbamyl Glucuronide diffusion extracellular to periplasm | SKF 104557 Carbamyl Glucuronide [extracellular space] <-> SKF 104557 Carbamyl Glucuronide [periplasm] | several | - | - | -
RPN_104557_CB_GLCt2pp: Glucuronate transport in via proton symport SKF 104557 Carbamyl Glucuronide, periplasmatic | H+ [periplasm] + SKF 104557 Carbamyl Glucuronide [periplasm] -> H+ [cytosol] + SKF 104557 Carbamyl Glucuronide [cytosol] | several | - | - | -
RPN_104557tepp: beta-glucuronidase reaction product export SKF 104557  (N-Despropyl Ropinirole), periplasmatic | SKF 104557 (N-Despropyl Ropinirole) [cytosol] -> SKF 104557 (N-Despropyl Ropinirole) [periplasm] | several | - | - | -
RPN_104557tex: SKF 104557  (N-Despropyl Ropinirole) diffusion extracellular to periplasm | SKF 104557 (N-Despropyl Ropinirole) [extracellular space] <-> SKF 104557 (N-Despropyl Ropinirole) [periplasm] | several | - | - | -
RPN_96990_GLCtex: SKF 96990 Glucuronide diffusion extracellular to periplasm | SKF 96990 Glucuronide [extracellular space] <-> SKF 96990 Glucuronide [periplasm] | several | - | - | -
RPN_96990_GLCt2pp: Glucuronate transport in via proton symport SKF 96990 Glucuronide, periplasmatic | H+ [periplasm] + SKF 96990 Glucuronide [periplasm] -> H+ [cytosol] + SKF 96990 Glucuronide [cytosol] | several | - | - | -
RPN_96990tepp: beta-glucuronidase reaction product export SKF 96990, periplasmatic | SKF 96990 [cytosol] -> SKF 96990 [periplasm] | several | - | - | -
RPN_96990tex: SKF 96990 diffusion extracellular to periplasm | SKF 96990 [extracellular space] <-> SKF 96990 [periplasm] | several | - | - | -
RPN_OH_GLCtex: SKF 89124 Glucuronide diffusion extracellular to periplasm | SKF 89124 Glucuronide [extracellular space] <-> SKF 89124 Glucuronide [periplasm] | several | - | - | -
RPN_OH_GLCt2pp: Glucuronate transport in via proton symport SKF 89124 Glucuronide, periplasmatic | H+ [periplasm] + SKF 89124 Glucuronide [periplasm] -> H+ [cytosol] + SKF 89124 Glucuronide [cytosol] | several | - | - | -
RPN_OHtepp: beta-glucuronidase reaction product export Hydroxy Ropinirole, periplasmatic | Hydroxy Ropinirole [cytosol] -> Hydroxy Ropinirole [periplasm] | several | - | - | -
RPN_OHtex: Hydroxy Ropinirole diffusion extracellular to periplasm | Hydroxy Ropinirole [extracellular space] <-> Hydroxy Ropinirole [periplasm] | several | - | - | -
RSVGLUCtex: rosuvastatin-glucuronide diffusion extracellular to periplasm | rosuvastatin-glucuronide [extracellular space] <-> rosuvastatin-glucuronide [periplasm] | several | - | - | -
RSVGLUCt2pp: Glucuronate transport in via proton symport rosuvastatin-glucuronide, periplasmatic | H+ [periplasm] + rosuvastatin-glucuronide [periplasm] -> H+ [cytosol] + rosuvastatin-glucuronide [cytosol] | several | - | - | -
RSVtepp: beta-glucuronidase reaction product export rosuvastatin, periplasmatic | rosuvastatin [cytosol] -> rosuvastatin [periplasm] | several | - | - | -
RSVtex: rosuvastatin diffusion extracellular to periplasm | rosuvastatin [extracellular space] <-> rosuvastatin [periplasm] | several | - | - | -
R_6OH_WARF_GLCtex: R-6-Hydroxywarfarin Glucuronate diffusion extracellular to periplasm | R-6-Hydroxywarfarin Glucuronate [extracellular space] <-> R-6-Hydroxywarfarin Glucuronate [periplasm] | several | - | - | -
R_6OH_WARF_GLCt2pp: Glucuronate transport in via proton symport R-6-Hydroxywarfarin Glucuronate, periplasmatic | R-6-Hydroxywarfarin Glucuronate [periplasm] + H+ [periplasm] -> R-6-Hydroxywarfarin Glucuronate [cytosol] + H+ [cytosol] | several | - | - | -
R_6OH_WARFtepp: beta-glucuronidase reaction product export R-6-Hydroxywarfarin, periplasmatic | R-6-Hydroxywarfarin [cytosol] -> R-6-Hydroxywarfarin [periplasm] | several | - | - | -
R_6OH_WARFtex: R-6-Hydroxywarfarin diffusion extracellular to periplasm | R-6-Hydroxywarfarin [extracellular space] <-> R-6-Hydroxywarfarin [periplasm] | several | - | - | -
R_7OH_WARF_GLCtex: R-7-Hydroxy Warfarin Glucuronate diffusion extracellular to periplasm | R-7-Hydroxy Warfarin Glucuronate [extracellular space] <-> R-7-Hydroxy Warfarin Glucuronate [periplasm] | several | - | - | -
R_7OH_WARF_GLCt2pp: Glucuronate transport in via proton symport R-7-Hydroxy Warfarin Glucuronate, periplasmatic | R-7-Hydroxy Warfarin Glucuronate [periplasm] + H+ [periplasm] -> R-7-Hydroxy Warfarin Glucuronate [cytosol] + H+ [cytosol] | several | - | - | -
R_7OH_WARFtepp: beta-glucuronidase reaction product export R-7-Hydroxywarfarin, periplasmatic | R-7-Hydroxywarfarin [cytosol] -> R-7-Hydroxywarfarin [periplasm] | several | - | - | -
R_7OH_WARFtex: R-7-Hydroxywarfarin diffusion extracellular to periplasm | R-7-Hydroxywarfarin [extracellular space] <-> R-7-Hydroxywarfarin [periplasm] | several | - | - | -
R_8OH_WARF_GLCtex: R-8-Hydroxywarfarin Glucuronate diffusion extracellular to periplasm | R-8-Hydroxywarfarin Glucuronate [extracellular space] <-> R-8-Hydroxywarfarin Glucuronate [periplasm] | several | - | - | -
R_8OH_WARF_GLCt2pp: Glucuronate transport in via proton symport R-8-Hydroxywarfarin Glucuronate, periplasmatic | R-8-Hydroxywarfarin Glucuronate [periplasm] + H+ [periplasm] -> R-8-Hydroxywarfarin Glucuronate [cytosol] + H+ [cytosol] | several | - | - | -
R_8OH_WARFtepp: beta-glucuronidase reaction product export R-8-Hydroxywarfarin, periplasmatic | R-8-Hydroxywarfarin [cytosol] -> R-8-Hydroxywarfarin [periplasm] | several | - | - | -
R_8OH_WARFtex: R-8-Hydroxywarfarin diffusion extracellular to periplasm | R-8-Hydroxywarfarin [extracellular space] <-> R-8-Hydroxywarfarin [periplasm] | several | - | - | -
SALCNtex: Salicin diffusion extracellular to periplasm | Salicin [extracellular space] <-> Salicin [periplasm] | several | - | - | -
SALCptspp: salicin transport via PEP:Pyr PTS, periplasmatic | Phosphoenolpyruvate [cytosol] + Salicin [periplasm] -> Pyruvate [cytosol] + Salicin 6-phosphate [cytosol] | several | - | - | -
SBT_Dtex: D-glucitol diffusion extracellular to periplasm | D-glucitol [extracellular space] <-> D-glucitol [periplasm] | several | - | - | -
SBTptspp: D sorbitol transport via PEPPyr PTS, periplasmatic | Phosphoenolpyruvate [cytosol] + D-glucitol [periplasm] -> Pyruvate [cytosol] + D-Sorbitol 6-phosphate [cytosol] | several | - | - | -
SB_611855tepp: beta-glucuronidase reaction product export Sb-611855 (Intermediate Of M3), periplasmatic | Sb-611855 (Intermediate Of M3) [cytosol] -> Sb-611855 (Intermediate Of M3) [periplasm] | several | - | - | -
SB_611855tex: Sb-611855 (Intermediate Of M3) diffusion extracellular to periplasm | Sb-611855 (Intermediate Of M3) [extracellular space] <-> Sb-611855 (Intermediate Of M3) [periplasm] | several | - | - | -
SB_Ytepp: beta-glucuronidase reaction product export Sb_Y (Intermediate Of M4), periplasmatic | Sb_Y (Intermediate Of M4) [cytosol] -> Sb_Y (Intermediate Of M4) [periplasm] | several | - | - | -
SB_Ytex: Sb_Y (Intermediate Of M4) diffusion extracellular to periplasm | Sb_Y (Intermediate Of M4) [extracellular space] <-> Sb_Y (Intermediate Of M4) [periplasm] | several | - | - | -
SCH_488128tex: SCH 488128 diffusion extracellular to periplasm | SCH 488128 [extracellular space] <-> SCH 488128 [periplasm] | several | - | - | -
SCH_488128t2pp: Glucuronate transport in via proton symport SCH 488128, periplasmatic | H+ [periplasm] + SCH 488128 [periplasm] -> H+ [cytosol] + SCH 488128 [cytosol] | several | - | - | -
SCH_57871_GLCtex: SCH 57871 Glucuronide diffusion extracellular to periplasm | SCH 57871 Glucuronide [extracellular space] <-> SCH 57871 Glucuronide [periplasm] | several | - | - | -
SCH_57871_GLCt2pp: Glucuronate transport in via proton symport SCH 57871 Glucuronide, periplasmatic | H+ [periplasm] + SCH 57871 Glucuronide [periplasm] -> H+ [cytosol] + SCH 57871 Glucuronide [cytosol] | several | - | - | -